One subsystem of AGORA2 Helicobacter pylori Aklavik86, a genome-scale metabolic model of Helicobacter pylori Aklavik86, version 2.01: 12 reactions and 18 genes.
Reactions are grouped by the subsystem they have in other AGORA2 strains.

1. Acetyl Coenzyme A C-Acetyltransferase, EC 2.3.1.9
   2 Acetyl-CoA <=> Acetoacetyl-CoA + Coenzyme A  (cytoplasm)
   Genes: HPAKL86_RS03725 or WP_015087108.1 or HPAKL86_RS03725
   Rhea 21039; KEGG R00238; MetaNetX MNXR95194

2. anthranilate synthase, EC 4.1.3.27
   chorismate + L-glutamine => anthranilate + L-glutamate + proton + Pyruvate  (cytoplasm)
   Genes: 1055532.3.68_2.peg or 1055532.3.69_1.peg
   MetaNetX MNXR32743

3. anthranilate phosphoribosyltransferase, EC 2.4.2.18
   anthranilate + 5-Phospho-alpha-D-ribose 1-diphosphate => Diphosphate + N-(5-Phospho-D-ribosyl)anthranilate  (cytoplasm)
   Genes: 1055532.3.67_5.peg
   MetaNetX MNXR68365

4. phosphoribosylanthranilate isomerase, EC 5.3.1.24
   N-(5-Phospho-D-ribosyl)anthranilate <=> 1-(2-Carboxyphenylamino)-1-deoxy-D-ribulose 5-phosphate  (cytoplasm)
   Genes: 1055532.3.66_9_6.peg
   MetaNetX MNXR4422

5. indole-3-glycerol-phosphate synthase, EC 4.1.1.48
   1-(2-Carboxyphenylamino)-1-deoxy-D-ribulose 5-phosphate + proton => C-(3-Indolyl)-glycerol 3-phosphate + Carbon dioxide + Water  (cytoplasm)
   Genes: 1055532.3.66_9_6.peg
   MetaNetX MNXR3091

6. tryptophan synthase (indoleglycerol phosphate), EC 4.2.1.20
   C-(3-Indolyl)-glycerol 3-phosphate + L-serine => Glyceraldehyde 3-phosphate + Water + L-tryptophan  (cytoplasm)
   Genes: 1055532.3.64_10.peg or 1055532.3.65_11.peg
   MetaNetX MNXR7565

7. (1S,2R)-1-C-(indol-3-yl)glycerol 3-phosphate, EC 4.2.1.20
   C-(3-Indolyl)-glycerol 3-phosphate <=> Glyceraldehyde 3-phosphate + Indole  (cytoplasm)
   Genes: (HPAKL86_RS00335 and HPAKL86_RS00340) or HPAKL86_RS06290
   MetaNetX MNXR9546

8. tryptophan synthase (indole), EC 4.2.1.122, 4.2.1.20
   Indole + L-serine => Water + L-tryptophan  (cytoplasm)
   Genes: (HPAKL86_RS00335 and HPAKL86_RS00340) or HPAKL86_RS06290

9. anthranilate synthase 2, EC 4.1.3.27
   chorismate + Ammonium => anthranilate + Water + proton + Pyruvate  (cytoplasm)
   Genes: HPAKL86_RS00360 and HPAKL86_RS00355
   MetaNetX MNXR81688

10. 5-(2-Formylethyl)-4,6-dihydroxypicolinate: NADP+ Oxidoreductase
   5-(beta-Formylethyl)-4,6-dihydroxypicolinate + Water + Nicotinamide adenine dinucleotide phosphate <=> 5-(beta-Carboxyethyl)-4,6-dihydroxypicolinate + 2 proton + Nicotinamide adenine dinucleotide phosphate - reduced  (cytoplasm)
   Genes: WP_015086722.1 or HPAKL86_RS01450

11. 5-(2-Formylethyl)-4,6-dihydroxypicolinate: NAD+ Oxidoreductase
   5-(beta-Formylethyl)-4,6-dihydroxypicolinate + Water + Nicotinamide adenine dinucleotide <=> 5-(beta-Carboxyethyl)-4,6-dihydroxypicolinate + 2 proton + Nicotinamide adenine dinucleotide - reduced  (cytoplasm)
   Genes: HPAKL86_RS01450 or WP_015086722.1

12. Catalase, EC 1.11.1.6
   2 3-hydroxyanthranilate + 4 O2 => Cinnavalininate + 2 Hydrogen peroxide + 4 proton + 2 superoxide  (cytoplasm)
   Genes: HPAKL86_RS04665 or HPAKL86_RS05505 or WP_015087413.1
   KEGG R02670

Genes: HPAKL86_RS03725, WP_015087108.1, 1055532.3.67_5.peg, 1055532.3.68_2.peg, 1055532.3.69_1.peg, HPAKL86_RS00360, HPAKL86_RS00355, WP_015086722.1, HPAKL86_RS01450, HPAKL86_RS04665, HPAKL86_RS05505, WP_015087413.1, 1055532.3.66_9_6.peg, 1055532.3.64_10.peg, 1055532.3.65_11.peg, HPAKL86_RS00335, HPAKL86_RS00340, HPAKL86_RS06290

Subsystem: Tryptophan metabolism